One subsystem of AGORA2 Klebsiella pneumoniae subsp pneumoniae HS11286, a genome-scale metabolic model of Klebsiella pneumoniae subsp pneumoniae HS11286, version 2.01: 18 reactions and 12 genes.
Reactions are grouped by the subsystem they have in other AGORA2 strains.

1. 1-deoxy-D-xylulose 5-phosphate synthase, EC 4.1.3.37
   Glyceraldehyde 3-phosphate + H+ + Pyruvate → CO2 + 1-deoxy-D-xylulose 5-phosphate  (cytoplasm)
   Genes: KPHS_11120 or KPHS_11120

2. 1-deoxy-D-xylulose reductoisomerase, reversible, EC 1.1.1.267
   1-deoxy-D-xylulose 5-phosphate + H+ + NADPH ⇌ 2-C-methyl-D-erythritol 4-phosphate + NADP+  (cytoplasm)
   Genes: KPHS_09200 or KPHS_09200

3. 2-C-methyl-D-erythritol 4-phosphate cytidylyltransferase, EC 2.7.7.60
   2-C-methyl-D-erythritol 4-phosphate + CTP + H+ → 4-(cytidine 5-diphospho)-2-C-methyl-D-erythritol + Diphosphate  (cytoplasm)
   Genes: KPHS_41840 or KPHS_41840

4. 4-(cytidine 5-diphospho)-2-C-methyl-D-erythritol kinase, EC 2.7.1.148
   4-(cytidine 5-diphospho)-2-C-methyl-D-erythritol + ATP → 2-phospho-4-(cytidine 5-diphospho)-2-C-methyl-D-erythritol + ADP + H+  (cytoplasm)
   Genes: KPHS_32360 or KPHS_32360

5. 2-C-methyl-D-erythritol 2,4-cyclodiphosphate synthase, EC 4.6.1.12
   2-phospho-4-(cytidine 5-diphospho)-2-C-methyl-D-erythritol → 2-C-methyl-D-erythritol 2,4-cyclodiphosphate + CMP  (cytoplasm)
   Genes: KPHS_41830 or KPHS_41830

6. 2C-methyl-D-erythritol 2,4 cyclodiphosphate dehydratase, EC 1.17.7.1
   2-C-methyl-D-erythritol 2,4-cyclodiphosphate + NADH → 1-hydroxy-2-methyl-2-(E)-butenyl 4-diphosphate + H2O + NAD+  (cytoplasm)
   Genes: KPHS_39170

7. 1-hydroxy-2-methyl-2-(E)-butenyl 4-diphosphate reductase (dmpp), EC 1.17.1.2
   1-hydroxy-2-methyl-2-(E)-butenyl 4-diphosphate + H+ + NADH → Dimethylallyl diphosphate + H2O + NAD+  (cytoplasm)
   Genes: KPHS_07340 or KPHS_07340

8. Dimethylallyl-diphosphate:aspulvinone-E dimethylallyltransferase
   Aspulvinone E + 2 Dimethylallyl diphosphate ⇌ Aspulvinone H + 2 Diphosphate  (cytoplasm)
   Genes: KPHS_02630

9. 4-hydroxy-3-methylbut-2-enyl diphosphate reductase (NADP), reversible, EC 1.17.1.2
   1-hydroxy-2-methyl-2-(E)-butenyl 4-diphosphate + H+ + NADPH ⇌ Dimethylallyl diphosphate + H2O + NADP+  (cytoplasm)
   Genes: KPHS_07340 or KPHS_07340

10. dimethylallyl-diphosphate:leachianone-G 2-dimethylallyltransferase
   Dimethylallyl diphosphate + Leachianone G ⇌ Diphosphate + Sophoraflavanone G  (cytoplasm)
   Genes: KPHS_04150

11. dimethylallyl-diphosphate:naringenin 8-dimethylallyltransferase
   Dimethylallyl diphosphate + Naringenin ⇌ Flavaprenin + Diphosphate  (cytoplasm)
   Genes: KPHS_00770

12. 1-hydroxy-2-methyl-2-(E)-butenyl 4-diphosphate reductase (ipdp), EC 1.17.1.2
   1-hydroxy-2-methyl-2-(E)-butenyl 4-diphosphate + H+ + NADH → H2O + Isopentenyl diphosphate + NAD+  (cytoplasm)
   Genes: KPHS_07340 or KPHS_07340

13. geranylgeranyltranstransferase, EC 2.5.1.81
   2-trans,6-trans,10-trans-geranylgeranyl diphosphate(3-) + Isopentenyl diphosphate → all-trans-Pentaprenyl diphosphate + Diphosphate  (cytoplasm)
   Genes: KPHS_47350 or KPHS_47360

14. trans-pentaprenyltranstransferase, EC 2.5.1.90
   Isopentenyl diphosphate + all-trans-Pentaprenyl diphosphate → all-trans-Hexaprenyl diphosphate + Diphosphate  (cytoplasm)
   Genes: KPHS_47350 or KPHS_47360

15. trans-hexaprenyltranstransferase, EC 2.5.1.30
   all-trans-Hexaprenyl diphosphate + Isopentenyl diphosphate → all-trans-Heptaprenyl diphosphate + Diphosphate  (cytoplasm)
   Genes: KPHS_47350 or KPHS_47360

16. all-trans-Heptaprenyltransferase, EC 2.5.1.90
   all-trans-Heptaprenyl diphosphate + Isopentenyl diphosphate → all-trans-Octaprenyl diphosphate + Diphosphate  (cytoplasm)
   Genes: KPHS_47360 or KPHS_47350

17. isopentenyl-diphosphateNAD(P)+ oxidoreductase, EC 1.17.1.2
   1-hydroxy-2-methyl-2-(E)-butenyl 4-diphosphate + H+ + NADPH → H2O + Isopentenyl diphosphate + NADP+  (cytoplasm)
   Genes: KPHS_07340 or KPHS_07340

18. solanesyl-diphosphate:4-hydroxybenzoate nonaprenyltransferase
   4-hydroxybenzoate + all-trans-Nonaprenyl diphosphate; solanesyl diphosphate ⇌ Nonaprenyl-4-hydroxybenzoate + Diphosphate  (cytoplasm)
   Genes: KPHS_02630

Genes: KPHS_32360, KPHS_02630, KPHS_07340, KPHS_09200, KPHS_11120, KPHS_47350, KPHS_47360, KPHS_04150, KPHS_39170, KPHS_41830, KPHS_41840, KPHS_00770

Subsystem: Terpenoid backbone biosynthesis